One subsystem of A1 (SystemsBioinformatics/pub-data), a genome-scale metabolic model of an organism or community that the file does not name: 8 reactions and 2 genes.

1. 3-hydroxyadipyl-CoA dehydrogenase (NAD+), EC 1.1.1.157, 1.1.1.35
   (3S)-3-Hydroxyadipyl-CoA + NAD+ ⇌ H+ + 3-Oxoadipyl-CoA + NADH  (cytosol)
   Genes: BP0217

2. 3-hydroxyacyl-CoA dehydrogenase (acetoacetyl-CoA), EC 1.1.1.35
   NADH + Acetoacetyl-CoA + H+ ⇌ NAD+ + (S)-3-Hydroxybutanoyl-CoA  (cytosol)
   Genes: BP0669

3. 3-hydroxyacyl-CoA dehydrogenase (3-oxooctanoyl-CoA), EC 1.1.1.211, 1.1.1.35
   H+ + NADH + 3-Oxooctanoyl-CoA ⇌ (S)-3-Hydroxyoctanoyl-CoA + NAD+  (cytosol)
   Genes: BP0669

4. 3-hydroxyacyl-CoA dehydrogenase (3-oxohexanoyl-CoA), EC 1.1.1.211, 1.1.1.35
   3-Oxohexanoyl-CoA + H+ + NADH ⇌ NAD+ + (S)-3-Hydroxyhexanoyl-CoA  (cytosol)
   Genes: BP0669

5. 3-hydroxyacyl-CoA dehydrogenase (3-oxododecanoyl-CoA), EC 1.1.1.211, 1.1.1.35
   H+ + NADH + 3-Oxododecanoyl-CoA ⇌ (S)-3-Hydroxydodecanoyl-CoA + NAD+  (cytosol)
   Genes: BP0669

6. 3-hydroxyacyl-CoA dehydrogenase (3-oxodecanoyl-CoA), EC 1.1.1.211, 1.1.1.35
   NADH + H+ + 3-Oxodecanoyl-CoA ⇌ (S)-3-Hydroxydecanoyl-CoA + NAD+  (cytosol)
   Genes: BP0669

7. 3-hydroxyacyl-CoA dehydrogenase (3-oxohexadecanoyl-CoA), EC 1.1.1.211, 1.1.1.35
   H+ + NADH + 3-Oxohexadecanoyl-CoA ⇌ NAD+ + (S)-3-Hydroxyhexadecanoyl-CoA  (cytosol)
   Genes: BP0669

8. 3-hydroxyacyl-CoA dehydrogenase (3-oxotetradecanoyl-CoA), EC 1.1.1.211, 1.1.1.35
   NADH + 3-Oxotetradecanoyl-CoA + H+ ⇌ NAD+ + (S)-3-Hydroxytetradecanoyl-CoA  (cytosol)
   Genes: BP0669

Genes: BP0217, BP0669

Subsystem: map00623